Streptomyces albus (jmcamza/biotech-strains-gems): Methionine Metabolism
Organism: Streptomyces albus
19 reactions and 15 genes.
The model file names no subsystems; reactions are grouped by the subsystem or pathway that their identifiers have in BiGG, VMH, KEGG or MetaCyc, so a group may be only a fragment of its pathway.

- Acetyl-CoA + L-Homoserine <-> CoA + O Acetyl L homoserine in the cytosol. Homoserine O trans acetylase (EC 2.3.1.31), no gene assigned.
- Hydrogen sulfide + O Acetyl L homoserine -> Acetate + H+ + L-Homocysteine in the cytosol. O acetylhomoserine  thiol  lyase (EC 2.5.1.49), encoded by WP_040257381.1.
- S-Adenosyl-L-homocysteine + H2O <-> Adenosine + L-Homocysteine in the cytosol. Adenosylhomocysteinase (EC 3.3.1.1), encoded by WP_040249376.1.
- L-Homocysteine + L-Serine -> L-Cystathionine + H2O in the cytosol. Cystathionine beta synthase (EC 4.2.1.22), encoded by WP_040249493.1 or WP_052482455.1.
- L-Cystathionine + H2O -> 2-Oxobutanoate + L-Cysteine + Ammonium in the cytosol. Cystathionine g lyase (EC 4.4.1.1), encoded by WP_040257381.1.
- L-Cysteine + O Acetyl L homoserine -> Acetate + L-Cystathionine + H+ in the cytosol. Metb1 (EC 2.5.1.48), encoded by WP_040257381.1.
- L-Cysteine + O-Succinyl-L-homoserine -> L-Cystathionine + H+ + Succinate in the cytosol. O-succinylhomoserine lyase (L-cysteine) (EC 2.5.1.48), encoded by WP_040257381.1.
- S-Adenosyl-L-methionine + L-Homocysteine -> S-Adenosyl-L-homocysteine + H+ + L-Methionine in the cytosol. Homocysteine S-methyltransferase (EC 2.1.1.10), encoded by WP_040249824.1 or WP_040258544.1.
- S-Adenosyl-L-methionine + Cytosine <-> S-Adenosyl-L-homocysteine + H+ + 5-Methylcytosine in the cytosol. Cytosine 5 methyltransferase (EC 2.1.1.37), no gene assigned.
- ATP + H2O + L-Methionine -> S-Adenosyl-L-methionine + Phosphate + Diphosphate in the cytosol. Methionine adenosyltransferase (EC 2.5.1.6), encoded by WP_040255112.1.
- H2O + L-Methionine -> 2-Oxobutanoate + Ammonium + Methanethiol in the cytosol. Methionine g lyase (EC 4.4.1.11), encoded by WP_040255227.1.
- Hydrogen peroxide + L-Methionine -> H2O + L-Methionine Sulfoxide in the cytosol. Methionine oxidation (spontaneous), spontaneous (no gene).
- L-Methionine Sulfoxide + Reduced thioredoxin -> H2O + L-Methionine + Oxidized thioredoxin in the cytosol. L-methionine-S-oxide reductase (EC 1.8.4.14), encoded by (WP_040251263.1 and WP_040253105.1) or (WP_040253105.1 and WP_040255613.1) or (WP_040253105.1 and WP_078844808.1).
- Hydrogen peroxide + L-Methionine -> H2O + L-methionine-R-sulfoxide in the cytosol. Methionine oxidation 2 (spontaneous), spontaneous (no gene).
- L-methionine-R-sulfoxide + Reduced thioredoxin -> H2O + L-Methionine + Oxidized thioredoxin in the cytosol. L-methionine-R-sulfoxide reductase (EC 1.8.4.14), encoded by WP_040246545.1.
- 5-Methyltetrahydrofolate + L-Homocysteine -> H+ + L-Methionine + 5,6,7,8-Tetrahydrofolate in the cytosol. Methionine synthase (EC 2.1.1.13), encoded by WP_040254941.1 or WP_052482348.1.
- L-Homoserine + Succinyl-CoA -> CoA + O-Succinyl-L-homoserine in the cytosol. Homoserine O-succinyltransferase (EC 2.3.1.46), no gene assigned.
- Hydrogen sulfide + O-Succinyl-L-homoserine -> H+ + L-Homocysteine + Succinate in the cytosol. O-succinylhomoserine lyase (H2S) (EC 2.5.1.48), encoded by WP_040257381.1.
- H2O + O-Succinyl-L-homoserine -> 2-Oxobutanoate + H+ + Ammonium + Succinate in the cytosol. O succinylhomoserine lyase  elimination   reversible (EC 4.2.99.9), encoded by WP_040257381.1.

Genes: WP_040249376.1, WP_040257381.1, WP_040249493.1, WP_052482455.1, WP_040249824.1, WP_040258544.1, WP_040255112.1, WP_040255227.1, WP_040254941.1, WP_052482348.1, WP_040251263.1, WP_040253105.1, WP_040255613.1, WP_078844808.1, WP_040246545.1